bsubtilis (hollowjellyfish0405/GEM-Analysis-gapseq-AlphaGEM-Zebrafish): poly(glycerol phosphate) wall teichoic acid biosynthesis
Organism: an organism or community that the file does not name
31 reactions and 48 genes.

1. ATP phosphohydrolase (protein-secreting) (rxn00062_c0), EC 7.1.2.2, 3.6.3.14
   H2O + ATP -> Phosphate + H+ + ADP  (cytosol)
   Genes: ((sp_C0SP98_C0SP98 or sp_O05519_O05519 or sp_O06476_O06476 or sp_O06967_O06967 or sp_O07549_O07549 or sp_O07550_O07550 or sp_O31502_O31502 or sp_O31658_O31658 or sp_O31707_O31707 or sp_O31708_O31708 or sp_O31716_O31716 or sp_O32151_O32151 or sp_O34512_O34512 or sp_P23445_P23445 or sp_P24136_P24136 or sp_P24137_P24137 or sp_P26905_P26905 or sp_P36947_P36947 or sp_P42064_P42064 or sp_P42954_P42954 or sp_P45861_P45861 or sp_P54537_P54537 or sp_P54718_P54718 or sp_P54954_P54954 or sp_P68579_P68579 or sp_P71021_P71021 or sp_P80866_P80866 or sp_P94440_P94440 or sp_Q45460_Q45460) and (sp_O32081_O32081 or sp_P37808_P37808) and sp_P37809_P37809 and sp_P37810_P37810 and sp_P37812_P37812 and (sp_P46341_P46341 or sp_P46342_P46342) and (sp_P54719_P54719 or sp_P71082_P71082 or sp_P94367_P94367) and sp_P94366_P94366) or sp_O35013_O35013 or sp_Q796Z1_Q796Z1
   KEGG R00086; MetaNetX MNXR96131

2. UDP-N-acetyl-D-glucosamine 2-epimerase (rxn00292_c0), EC 5.1.3.14
   H2O + UDP-N-acetylglucosamine -> UDP + N-Acetyl-D-mannosamine  (cytosol)
   Genes: sp_P39131_P39131
   KEGG R00414; MetaNetX MNXR105025

3. UDP-N-acetyl-D-glucosamine 2-epimerase (rxn00297_c0), EC 5.1.3.14
   UDP-N-acetylglucosamine <-> UDP-N-acetyl-D-mannosamine  (cytosol)
   Genes: sp_P39131_P39131
   MetaNetX MNXR105024

4. N-acetyl-D-mannosamine N-acetylmannosaminohydrolase (rxn01953_c0), EC 5.1.3.14
   H2O + UDP-N-acetyl-D-mannosamine -> UDP + N-Acetyl-D-mannosamine  (cytosol)
   Genes: sp_P39131_P39131
   MetaNetX MNXR107680

5. UDP-N-acetyl-D-mannosamine:N-acetyl-beta-D-glucosaminyldiphosphoundecaprenol beta-1,4-N-acetylmannosaminyltransferase (rxn03852_c0), EC 2.4.1.187
   UDP-N-acetyl-D-mannosamine + Undecaprenyl diphospho N-acetyl-glucosamine <-> UDP + N-Acetyl-beta-D-mannosaminyl-1,4-N-acetyl-D- glucosaminyldiphosphoundecaprenol  (cytosol)
   Genes: sp_P27620_P27620
   MetaNetX MNXR109685

6. CDP-glycerol:poly(glycerophosphate) glycerophosphotransferase (rxn10192_c0), EC 2.7.8.12
   45 CDPglycerol + N-Acetyl-beta-D-mannosaminyl-1,4-N-acetyl-D- glucosaminyldiphosphoundecaprenol <-> 45 H+ + 45 CMP + Prenol-45n teichoic acid  (cytosol)
   Genes: sp_P13485_P13485

7. Poly(glycerol-phosphate) alpha-glucosyltransferase (rxn10193_c0), EC 2.4.1.52
   45 UDP-glucose + Prenol-45n teichoic acid <-> 45 UDP + Prenol-45n teichoic acid-glucose substituted  (cytosol)
   Genes: sp_P13484_P13484

8. Teichoic acid (glucose substituted) export (rxn10195_c0), EC 7.5.2.4, 3.6.3.40
   Prenol-45n teichoic acid-glucose substituted + Peptidoglycan polymer (n-1 subunits) <-> H+ + Undecaprenylphosphate + glycerol teichoic acid (n=45), linked, glucose substituted  (cytosol)
   Genes: sp_P42954_P42954

9. UDP-N-acetyl-D-glucosamine:undecaprenyl-phosphate N-acetyl-D-glucosamine phosphotransferase (rxn08040_c0), EC 2.7.8.33
   UDP-N-acetylglucosamine + Undecaprenylphosphate <-> UMP + Undecaprenyl diphospho N-acetyl-glucosamine  (cytosol)
   Genes: sp_O34753_O34753

10. Teichoic acid (unsubstituted) export (rxn10194_c0), EC 7.5.2.4, 3.6.3.40
   Prenol-45n teichoic acid + Peptidoglycan polymer (n-1 subunits) <-> H+ + Undecaprenylphosphate + glycerol teichoic acid (n=45), linked, unsubstituted  (cytosol)
   Genes: sp_P42954_P42954

11. Teichoic acid (D-alanine substituted) export (rxn10196_c0), EC 7.5.2.4, 3.6.3.40
   Peptidoglycan polymer (n-1 subunits) + Prenol-45n teichoic acid-alanine substituted <-> H+ + Undecaprenylphosphate + glycerol teichoic acid (n=45), linked, D-ala substituted  (cytosol)
   Genes: sp_P42954_P42954

12. CTP:sn-glycerol-3-phosphate cytidylyltransferase (rxn00621_c0), EC 2.7.7.39
   CTP + Glycerol-3-phosphate <-> PPi + CDPglycerol  (cytosol)
   Genes: sp_P27623_P27623
   KEGG R00856; MetaNetX MNXR99872

13. palmitoyl-lipoteichoic acid synthesis (n=24), linked, unsubstituted (rxn10289_c0), EC 2.7.8.12
   24 CDPglycerol + Diglucosyl-1,2 dipalmitoylglycerol <-> 24 H+ + 24 CMP + Palmitoyllipoteichoic acid (n=24), linked, unsubstituted  (cytosol)
   Genes: sp_P13485_P13485

14. palmitoyl-lipoteichoic acid synthesis (n=24), linked, glucose substituted (rxn10298_c0), EC 2.4.1.52
   24 UDP-glucose + Palmitoyllipoteichoic acid (n=24), linked, unsubstituted <-> 24 UDP + Palmitoyllipoteichoic acid (n=24), linked, glucose substituted  (cytosol)
   Genes: sp_P13484_P13484

15. myristoyl-lipoteichoic acid synthesis (n=24), linked, unsubstituted (rxn10290_c0), EC 2.7.8.12
   24 CDPglycerol + Diglucosyl-1,2 dimyristoylglycerol <-> 24 H+ + 24 CMP + Myristoyllipoteichoic acid (n=24), linked, unsubstituted  (cytosol)
   Genes: sp_P13485_P13485

16. myristoyl-lipoteichoic acid synthesis (n=24), linked, glucose substituted (rxn10299_c0), EC 2.4.1.52
   24 UDP-glucose + Myristoyllipoteichoic acid (n=24), linked, unsubstituted <-> 24 UDP + Myristoyllipoteichoic acid (n=24), linked, glucose substituted  (cytosol)
   Genes: sp_P13484_P13484

17. stearoyl-lipoteichoic acid synthesis (n=24), linked, unsubstituted (rxn10291_c0), EC 2.7.8.12
   24 CDPglycerol + Diglucosyl-1,2 distearoylglycerol <-> 24 H+ + 24 CMP + Stearoyllipoteichoic acid (n=24), linked, unsubstituted  (cytosol)
   Genes: sp_P13485_P13485

18. stearoyl-lipoteichoic acid synthesis (n=24), linked, glucose substituted (rxn10300_c0), EC 2.4.1.52
   24 UDP-glucose + Stearoyllipoteichoic acid (n=24), linked, unsubstituted <-> 24 UDP + Stearoyllipoteichoic acid (n=24), linked, glucose substituted  (cytosol)
   Genes: sp_P13484_P13484

19. isoheptadecanoyl-lipoteichoic acid synthesis (n=24), linked, unsubstituted (rxn10292_c0), EC 2.7.8.12
   24 CDPglycerol + Diglucosyl-1,2 diisoheptadecanoylglycerol <-> 24 H+ + 24 CMP + Isoheptadecanoyllipoteichoic acid (n=24), linked, unsubstituted  (cytosol)
   Genes: sp_P13485_P13485

20. isoheptadecanoyl-lipoteichoic acid synthesis (n=24), linked, glucose substituted (rxn10301_c0), EC 2.4.1.52
   24 UDP-glucose + Isoheptadecanoyllipoteichoic acid (n=24), linked, unsubstituted <-> 24 UDP + Isoheptadecanoyllipoteichoic acid (n=24), linked, glucose substituted  (cytosol)
   Genes: sp_P13484_P13484

21. anteisoheptadecanoyl-lipoteichoic acid synthesis (n=24), linked, unsubstituted (rxn10293_c0), EC 2.7.8.12
   24 CDPglycerol + Diglucosyl-1,2 dianteisoheptadecanoylglycerol <-> 24 H+ + 24 CMP + Anteisoheptadecanoyllipoteichoic acid (n=24), linked, unsubstituted  (cytosol)
   Genes: sp_P13485_P13485

22. anteisoheptadecanoyl-lipoteichoic acid synthesis (n=24), linked, glucose substituted (rxn10302_c0), EC 2.4.1.52
   24 UDP-glucose + Anteisoheptadecanoyllipoteichoic acid (n=24), linked, unsubstituted <-> 24 UDP + Anteisoheptadecanoyllipoteichoic acid (n=24), linked, glucose substituted  (cytosol)
   Genes: sp_P13484_P13484

23. isotetradecanoyl-lipoteichoic acid synthesis (n=24), linked, unsubstituted (rxn10294_c0), EC 2.7.8.12
   24 CDPglycerol + Diglucosyl-1,2 diisotetradecanoylglycerol <-> 24 H+ + 24 CMP + Isotetradecanoyllipoteichoic acid (n=24), linked, unsubstituted  (cytosol)
   Genes: sp_P13485_P13485

24. isotetradecanoyl-lipoteichoic acid synthesis (n=24), linked, glucose substituted (rxn10303_c0), EC 2.4.1.52
   24 UDP-glucose + Isotetradecanoyllipoteichoic acid (n=24), linked, unsubstituted <-> 24 UDP + Isotetradecanoyllipoteichoic acid (n=24), linked, glucose substituted  (cytosol)
   Genes: sp_P13484_P13484

25. isopentadecanoyl-lipoteichoic acid synthesis (n=24), linked, unsubstituted (rxn10295_c0), EC 2.7.8.12
   24 CDPglycerol + Diglucosyl-1,2 diisopentadecanoylglycerol <-> 24 H+ + 24 CMP + Isopentadecanoyllipoteichoic acid (n=24), linked, unsubstituted  (cytosol)
   Genes: sp_P13485_P13485

26. isopentadecanoyl-lipoteichoic acid synthesis (n=24), linked, glucose substituted (rxn10304_c0), EC 2.4.1.52
   24 UDP-glucose + Isopentadecanoyllipoteichoic acid (n=24), linked, unsubstituted <-> 24 UDP + Isopentadecanoyllipoteichoic acid (n=24), linked, glucose substituted  (cytosol)
   Genes: sp_P13484_P13484

27. anteisopentadecanoyl-lipoteichoic acid synthesis (n=24), linked, unsubstituted (rxn10296_c0), EC 2.7.8.12
   24 CDPglycerol + Diglucosyl-1,2 dianteisopentadecanoylglycerol <-> 24 H+ + 24 CMP + Anteisopentadecanoyllipoteichoic acid (n=24), linked, unsubstituted  (cytosol)
   Genes: sp_P13485_P13485

28. anteisopentadecanoyl-lipoteichoic acid synthesis (n=24), linked, glucose substituted (rxn10305_c0), EC 2.4.1.52
   24 UDP-glucose + Anteisopentadecanoyllipoteichoic acid (n=24), linked, unsubstituted <-> 24 UDP + Anteisopentadecanoyllipoteichoic acid (n=24), linked, glucose substituted  (cytosol)
   Genes: sp_P13484_P13484

29. isohexadecanoyl-lipoteichoic acid synthesis (n=24), linked, unsubstituted (rxn10297_c0), EC 2.7.8.12
   24 CDPglycerol + Diglucosyl-1,2 diisohexadecanoylglycerol <-> 24 H+ + 24 CMP + Isohexadecanoyllipoteichoic acid (n=24), linked, unsubstituted  (cytosol)
   Genes: sp_P13485_P13485

30. isohexadecanoyl-lipoteichoic acid synthesis (n=24), linked, glucose substituted (rxn10306_c0), EC 2.4.1.52
   24 UDP-glucose + Isohexadecanoyllipoteichoic acid (n=24), linked, unsubstituted <-> 24 UDP + Isohexadecanoyllipoteichoic acid (n=24), linked, glucose substituted  (cytosol)
   Genes: sp_P13484_P13484

31. UDPglucose:poly(glycerol-phosphate) alpha-D-glucosyltransferase (rxn06565_c0), EC 2.4.1.52
   UDP-glucose + (Glycerophosphate)n <-> UDP + alpha-D-Glucosylpoly(glycerol phosphate)  (cytosol)
   Genes: sp_P13484_P13484
   MetaNetX MNXR108613